A KEGG organism pathway
Organism: Bordetella bronchiseptica MO149 (Prokaryotes > Bacteria > Betaproteobacteria > Bordetella)
Derived from the reference map by orthology, which does not show that the pathway is active here.

Reaction sequence 1 (genes listed for only part of it):
1. L-Leucine <=> 4-Methyl-2-oxopentanoate. L-Leucine + 2-Oxoglutarate <=> 4-Methyl-2-oxopentanoate + L-Glutamate (R01090, EC 2.6.1.42). Catalysed by branched-chain amino acid aminotransferase: BN115_3464, ilvE (BN115_3675).
2. 4-Methyl-2-oxopentanoate + Enzyme N6-(lipoyl)lysine => [Dihydrolipoyllysine-residue (2-methylpropanoyl)transferase] S-(3-methylbutanoyl)dihydrolipoyllysine. Reaction R07601 then R07602. No gene is listed for this step.
3. [Dihydrolipoyllysine-residue (2-methylpropanoyl)transferase] S-(3-methylbutanoyl)dihydrolipoyllysine => 3-Methylbutanoyl-CoA + Enzyme N6-(dihydrolipoyl)lysine. Reaction R04097. No gene is listed for this step.
4. Enzyme N6-(dihydrolipoyl)lysine => Enzyme N6-(lipoyl)lysine. Enzyme N6-(dihydrolipoyl)lysine + NAD+ <=> Enzyme N6-(lipoyl)lysine + NADH + H+ (R07618, EC 1.8.1.4). Catalysed by dihydrolipoyl dehydrogenase: BN115_2138, lpdA (BN115_2584), odhL (BN115_3338), lpdA (BN115_4370).
5. From the product of step 3: 3-Methylbutanoyl-CoA => 3-Methylcrotonyl-CoA. 3-Methylbutanoyl-CoA + FAD <=> 3-Methylcrotonyl-CoA + FADH2 (R04095, EC 1.3.8.4, 1.3.8.7). Catalysed by acyl-CoA dehydrogenase: BN115_0554, BN115_0564, BN115_0592, BN115_1227, BN115_2020, BN115_2830, BN115_3933, BN115_4090, BN115_4377; isovaleryl-CoA dehydrogenase: ivd (BN115_4602).
6. 3-Methylcrotonyl-CoA => 3-Methylglutaconyl-CoA. ATP + 3-Methylcrotonyl-CoA + HCO3- <=> ADP + Orthophosphate + 3-Methylglutaconyl-CoA (R04138, EC 6.4.1.4). Catalysed by 3-methylcrotonyl-CoA carboxylase alpha subunit: accA (BN115_4606); 3-methylcrotonyl-CoA carboxylase beta subunit: accB (BN115_4605).
7. 3-Methylglutaconyl-CoA <=> (S)-3-Hydroxy-3-methylglutaryl-CoA. (S)-3-Hydroxy-3-methylglutaryl-CoA <=> 3-Methylglutaconyl-CoA + H2O (R02085, EC 4.2.1.18). Catalysed by methylglutaconyl-CoA hydratase: BN115_2113.
8. (S)-3-Hydroxy-3-methylglutaryl-CoA => Acetoacetate. (S)-3-Hydroxy-3-methylglutaryl-CoA <=> Acetyl-CoA + Acetoacetate (R01360, EC 4.1.3.4). Catalysed by hydroxymethylglutaryl-CoA lyase: hmgcL (BN115_0228), BN115_0488, BN115_0606, hmgL (BN115_0688), hmgL (BN115_2029).

Further reactions:
- (S)-2-Methylbutanoyl-CoA => 2-Methylbut-2-enoyl-CoA. (S)-2-Methylbutanoyl-CoA + Acceptor <=> 2-Methylbut-2-enoyl-CoA + Reduced acceptor (R03172, EC 1.3.8.7). Catalysed by acyl-CoA dehydrogenase: BN115_0554, BN115_0564, BN115_0592, BN115_1227, BN115_2020, BN115_2830, BN115_3933, BN115_4090, BN115_4377.
- 2-Methylbut-2-enoyl-CoA => (2S,3S)-3-Hydroxy-2-methylbutanoyl-CoA. (2S,3S)-3-Hydroxy-2-methylbutanoyl-CoA <=> 2-Methylbut-2-enoyl-CoA + H2O (R04204, EC 4.2.1.17). Catalysed by enoyl-CoA hydratase: BN115_4290; 3-hydroxyacyl-CoA dehydrogenase / enoyl-CoA hydratase / 3-hydroxybutyryl-CoA epimerase: BN115_1696.
- (2S,3S)-3-Hydroxy-2-methylbutanoyl-CoA <=> 2-Methylacetoacetyl-CoA. (2S,3S)-3-Hydroxy-2-methylbutanoyl-CoA + NAD+ <=> 2-Methylacetoacetyl-CoA + NADH + H+ (R04203, EC 1.1.1.35). Catalysed by 3-hydroxyacyl-CoA dehydrogenase / enoyl-CoA hydratase / 3-hydroxybutyryl-CoA epimerase: BN115_1696.
- 2-Methylacetoacetyl-CoA => Propanoyl-CoA + Acetyl-CoA. Propanoyl-CoA + Acetyl-CoA <=> CoA + 2-Methylacetoacetyl-CoA (R00927, EC 2.3.1.16). Catalysed by acetyl-CoA acyltransferase: BN115_0639, BN115_1693, BN115_2369.
- Acetyl-CoA <=> Acetoacetyl-CoA. 2 Acetyl-CoA <=> CoA + Acetoacetyl-CoA (R00238, EC 2.3.1.16, 2.3.1.9). Catalysed by acetyl-CoA C-acetyltransferase: BN115_0521, BN115_0551, BN115_0587, BN115_0639, BN115_1697, BN115_1787, BN115_2011, BN115_2369, BN115_3270, BN115_3932, BN115_4604; acetyl-CoA acyltransferase: BN115_0639, BN115_1693, BN115_2369.
- 2-Methylpropanoyl-CoA => 2-Methylprop-2-enoyl-CoA. 2-Methylpropanoyl-CoA + Acceptor <=> 2-Methylprop-2-enoyl-CoA + Reduced acceptor (R02661, EC 1.3.8.7). Catalysed by acyl-CoA dehydrogenase: BN115_0554, BN115_0564, BN115_0592, BN115_1227, BN115_2020, BN115_2830, BN115_3933, BN115_4090, BN115_4377.
- 2-Methylprop-2-enoyl-CoA => (S)-3-Hydroxyisobutyryl-CoA. 2-Methylprop-2-enoyl-CoA + H2O <=> (S)-3-Hydroxyisobutyryl-CoA (R04224, EC 4.2.1.17). Catalysed by enoyl-CoA hydratase: BN115_4290; 3-hydroxyacyl-CoA dehydrogenase / enoyl-CoA hydratase / 3-hydroxybutyryl-CoA epimerase: BN115_1696.
- (S)-3-Hydroxyisobutyrate <=> (S)-Methylmalonate semialdehyde. (S)-3-Hydroxyisobutyrate + NAD+ <=> (S)-Methylmalonate semialdehyde + NADH + H+ (R05066, EC 1.1.1.31). Catalysed by 3-hydroxyisobutyrate dehydrogenase: BN115_0933, mmsB (BN115_2491).
- (S)-Methylmalonate semialdehyde => Methylmalonate. (S)-Methylmalonate semialdehyde + NAD+ + H2O <=> Methylmalonate + NADH + H+ (R03869, EC 1.2.1.3). Catalysed by aldehyde dehydrogenase (NAD+): BN115_0718, BN115_4622.
- Methylmalonate => (R)-Methylmalonyl-CoA. Methylmalonate + CoA + ATP <=> (R)-Methylmalonyl-CoA + AMP + Diphosphate (R03383, EC 6.2.1.-). Catalysed by malonyl-CoA/methylmalonyl-CoA synthetase: BN115_1792.
- 3-Methylcrotonyl-CoA <=> 3-Hydroxyisovaleryl-CoA. 3-Hydroxyisovaleryl-CoA <=> 3-Methylcrotonyl-CoA + H2O (R04137, EC 4.2.1.17). Catalysed by enoyl-CoA hydratase: BN115_4290; 3-hydroxyacyl-CoA dehydrogenase / enoyl-CoA hydratase / 3-hydroxybutyryl-CoA epimerase: BN115_1696.
- Acetoacetate <=> Acetoacetyl-CoA. Succinyl-CoA + Acetoacetate <=> Succinate + Acetoacetyl-CoA (R00410, EC 2.8.3.5). Catalysed by 3-oxoacid CoA-transferase subunit A: scoA (BN115_0347), BN115_3389; 3-oxoacid CoA-transferase subunit B: scoB (BN115_0346), BN115_3388.
- L-Valine <=> 3-Methyl-2-oxobutanoic acid. L-Valine + 2-Oxoglutarate <=> 3-Methyl-2-oxobutanoic acid + L-Glutamate (R01214, EC 2.6.1.42). Catalysed by branched-chain amino acid aminotransferase: BN115_3464, ilvE.
- 2-Methyl-3-oxopropanoate => Propanoyl-CoA. 2-Methyl-3-oxopropanoate + CoA + NAD+ <=> Propanoyl-CoA + CO2 + NADH + H+ (R00922, EC 1.2.1.27). Catalysed by malonate-semialdehyde dehydrogenase (acetylating) / methylmalonate-semialdehyde dehydrogenase: mmsA (BN115_0837), BN115_2208, BN115_3404.
- L-Isoleucine <=> (S)-3-Methyl-2-oxopentanoic acid. L-Isoleucine + 2-Oxoglutarate <=> (S)-3-Methyl-2-oxopentanoic acid + L-Glutamate (R02199, EC 2.6.1.42). Catalysed by branched-chain amino acid aminotransferase: BN115_3464, ilvE.
- L-3-Aminoisobutanoate <=> (S)-Methylmalonate semialdehyde. L-Alanine + (S)-Methylmalonate semialdehyde <=> Pyruvate + L-3-Aminoisobutanoate (R04187, EC 2.6.1.18). Catalysed by beta-alanine--pyruvate transaminase: BN115_0838.
- L-3-Aminoisobutanoate <=> (S)-Methylmalonate semialdehyde. L-3-Aminoisobutanoate + 2-Oxoglutarate <=> (S)-Methylmalonate semialdehyde + L-Glutamate (R04188, EC 2.6.1.22). Catalysed by 4-aminobutyrate aminotransferase / (S)-3-amino-2-methylpropionate transaminase / 5-aminovalerate transaminase: BN115_3155.

Compounds on the reference map, across all species:
Acetyl-CoA; Thiamin diphosphate; Succinyl-CoA; Propanoyl-CoA; L-Leucine; 3-Methyl-2-oxobutanoic acid; Acetoacetate; L-Valine; 4-Methyl-2-oxopentanoate; Acetoacetyl-CoA; 2-Methyl-3-oxopropanoate; (S)-3-Hydroxy-3-methylglutaryl-CoA; L-Isoleucine; 2-Methylpropanoyl-CoA; (S)-3-Methyl-2-oxopentanoic acid; (S)-Methylmalonyl-CoA; (R)-3-Amino-2-methylpropanoate; (R)-Methylmalonyl-CoA; Methylmalonate; 3-Methylbutanoyl-CoA; 3-Methylcrotonyl-CoA; 3-Methylglutaconyl-CoA; L-3-Aminoisobutanoate; 2-Methylacetoacetyl-CoA; 2-Methylbut-2-enoyl-CoA; 2-Methylprop-2-enoyl-CoA; (2S,3S)-3-Hydroxy-2-methylbutanoyl-CoA; Branched chain fatty acid; 3-Hydroxyisovaleryl-CoA; (S)-3-Hydroxyisobutyryl-CoA; (S)-3-Hydroxyisobutyrate; (S)-Methylmalonate semialdehyde; Enzyme N6-(lipoyl)lysine; Enzyme N6-(dihydrolipoyl)lysine; 3-Methyl-1-hydroxybutyl-ThPP; [Dihydrolipoyllysine-residue (2-methylpropanoyl)transferase] S-(3-methylbutanoyl)dihydrolipoyllysine; 2-Methyl-1-hydroxypropyl-ThPP; [Dihydrolipoyllysine-residue (2-methylpropanoyl)transferase] S-(2-methylpropanoyl)dihydrolipoyllysine; 2-Methyl-1-hydroxybutyl-ThPP; [Dihydrolipoyllysine-residue (2-methylpropanoyl)transferase] S-(2-methylbutanoyl)dihydrolipoyllysine; (S)-2-Methylbutanoyl-CoA; 3-Hydroxyisovalerate

This pathway is Valine, leucine and isoleucine degradation - Bordetella bronchiseptica MO149.
KEGG pathway bbm00280
Class: Metabolism > Amino acid metabolism

Related pathways:
- Citrate cycle (TCA cycle); Pyrimidine metabolism; Valine, leucine and isoleucine biosynthesis; Propanoate metabolism; Terpenoid backbone biosynthesis
